Brevundimonas-naejangsanensis (paromita98/RECONSTRUCTION-OF-GENOME-SCALE-METABOLIC-MODEL): capsaicin biosynthesis
Organism: Brevundimonas naejangsanensis
33 reactions.

1. Butanoate:CoA ligase (AMP-forming) (rxn00873_c0), EC 6.2.1.3
   ATP + CoA + Butyrate -> PPi + H+ + AMP + Butyryl-CoA  (cytosol)

2. Palmitate:CoA ligase (AMP-forming) (rxn00947_c0), EC 6.2.1.3
   ATP + CoA + Palmitate -> PPi + H+ + AMP + Palmitoyl-CoA  (cytosol)

3. FACOAL140(ISO) (rxn05247_c0), EC 6.2.1.3
   ATP + CoA + fa1 -> PPi + AMP + fa1coa  (cytosol)

4. FACOAL150(anteiso) (rxn05248_c0), EC 6.2.1.3
   ATP + CoA + fa4 -> PPi + AMP + fa4coa  (cytosol)

5. FACOAL150(ISO) (rxn05249_c0), EC 6.2.1.3
   ATP + CoA + fa3 -> PPi + AMP + fa3coa  (cytosol)

6. FACOAL160(ISO) (rxn05250_c0), EC 6.2.1.3
   ATP + CoA + fa6 -> PPi + AMP + fa6coa  (cytosol)

7. FACOAL170(anteiso) (rxn05251_c0), EC 6.2.1.3
   ATP + CoA + fa12 -> PPi + AMP + fa12coa  (cytosol)

8. FACOAL170(ISO) (rxn05252_c0), EC 6.2.1.3
   ATP + CoA + fa11 -> PPi + AMP + fa11coa  (cytosol)

9. acyl-coenzyme A ligase (rxn05736_c0), EC 6.2.1.3
   ATP + CoA + Myristic acid -> PPi + H+ + AMP + Myristoyl-CoA  (cytosol)

10. fatty-acid-CoA ligase (decanoate transport via vectoral Co-A coupling) (rxn08448_c0), EC 6.2.1.3
   ATP [cytosol] + CoA [cytosol] + H+ [extracellular space] + Decanoate [extracellular space] -> PPi [cytosol] + 2 H+ [cytosol] + AMP [cytosol] + Decanoyl-CoA [cytosol]

11. fatty-acid-CoA ligase (dodecanoate transport via vectoral Co-A coupling) (rxn08449_c0), EC 6.2.1.3
   ATP [cytosol] + CoA [cytosol] + H+ [extracellular space] + ddca [extracellular space] -> PPi [cytosol] + 2 H+ [cytosol] + AMP [cytosol] + Lauroyl-CoA [cytosol]

12. fatty-acid-CoA ligase (tetradecanoate transport via vectoral Co-A coupling) (rxn08450_c0), EC 6.2.1.3
   ATP [cytosol] + CoA [cytosol] + H+ [extracellular space] + Myristic acid [extracellular space] -> PPi [cytosol] + 2 H+ [cytosol] + AMP [cytosol] + Myristoyl-CoA [cytosol]

13. fatty-acid-CoA ligase (tetradecenoate transport via vectoral Co-A coupling) (rxn08451_c0), EC 6.2.1.3
   ATP [cytosol] + CoA [cytosol] + H+ [extracellular space] + tetradecenoate [extracellular space] -> PPi [cytosol] + H+ [cytosol] + AMP [cytosol] + Tetradecenoyl-CoA [cytosol]

14. fatty-acid-CoA ligase (hexadecanoate transport via vectoral Co-A coupling) (rxn08452_c0), EC 6.2.1.3
   ATP [cytosol] + CoA [cytosol] + H+ [extracellular space] + Palmitate [extracellular space] -> PPi [cytosol] + 2 H+ [cytosol] + AMP [cytosol] + Palmitoyl-CoA [cytosol]

15. fatty-acid-CoA ligase (hexadecenoate transport via vectoral Co-A coupling) (rxn08453_c0), EC 6.2.1.3
   ATP [cytosol] + CoA [cytosol] + H+ [extracellular space] + hexadecenoate [extracellular space] -> PPi [cytosol] + H+ [cytosol] + AMP [cytosol] + Hexadecenoyl-CoA [cytosol]

16. fatty-acid-CoA ligase (octadecanoate transport via vectoral Co-A coupling) (rxn08454_c0), EC 6.2.1.3
   ATP [cytosol] + CoA [cytosol] + H+ [extracellular space] + ocdca [extracellular space] -> PPi [cytosol] + 2 H+ [cytosol] + AMP [cytosol] + strcoa [cytosol]

17. fatty-acid-CoA ligase (octadecenoate transport via vectoral Co-A coupling) (rxn08455_c0), EC 6.2.1.3
   ATP [cytosol] + CoA [cytosol] + H+ [extracellular space] + octadecenoate [extracellular space] -> PPi [cytosol] + H+ [cytosol] + AMP [cytosol] + Octadecenoyl-CoA [cytosol]

18. fatty-acid-CoA ligase (hexanoate transport via vectoral Co-A coupling) (rxn08456_c0), EC 6.2.1.3
   ATP [cytosol] + CoA [cytosol] + H+ [extracellular space] + Hexanoate [extracellular space] -> PPi [cytosol] + 2 H+ [cytosol] + AMP [cytosol] + Hexanoyl-CoA [cytosol]

19. fatty-acid-CoA ligase (octanoate transport via vectoral Co-A coupling) (rxn08457_c0), EC 6.2.1.3
   ATP [cytosol] + CoA [cytosol] + H+ [extracellular space] + octanoate [extracellular space] -> PPi [cytosol] + 2 H+ [cytosol] + AMP [cytosol] + Octanoyl-CoA [cytosol]

20. octanoyl-CoA ligase (rxn09444_c0), EC 6.2.1.3
   ATP + CoA + octanoate -> PPi + H+ + AMP + Octanoyl-CoA  (cytosol)

21. fatty-acid--CoA ligase (octadecynoate) (rxn09447_c0), EC 6.2.1.3
   ATP + CoA + octadecynoate -> PPi + AMP + Octadecynoyl-CoA  (cytosol)

22. acyl-coenzyme A ligase (rxn09449_c0), EC 6.2.1.3
   ATP + CoA + ocdca -> PPi + H+ + AMP + strcoa  (cytosol)

23. acyl-coenzyme A ligase (rxn09452_c0), EC 6.2.1.3
   ATP + CoA + ddca -> PPi + H+ + AMP + Lauroyl-CoA  (cytosol)

24. fatty-acid--CoA ligase (decanoate), peroxisomal (rxn09453_c0), EC 6.2.1.3
   ATP + CoA + Decanoate -> PPi + H+ + AMP + Decanoyl-CoA  (cytosol)

25. fatty-acid--CoA ligase (Iso-C16:1) (rxn10019_c0), EC 6.2.1.3
   ATP + CoA + Fatty acid (Iso-C16:1) <-> PPi + H+ + AMP + Iso-C16:1 CoA  (cytosol)

26. fatty-acid--CoA ligase (anteiso-C17:1) (rxn10020_c0), EC 6.2.1.3
   ATP + CoA + Fatty acid (Anteiso-C17:1) <-> PPi + H+ + AMP + Anteiso-C17:1 CoA  (cytosol)

27. fatty-acid--CoA ligase (Iso-C17:1) (rxn10021_c0), EC 6.2.1.3
   ATP + CoA + Fatty acid (Iso-C17:1) <-> PPi + H+ + AMP + Iso-C17:1 CoA  (cytosol)

28. fatty-acid--CoA ligase (Iso-C14:0) (rxn10404_c0), EC 6.2.1.3
   ATP + CoA + fa1 -> PPi + AMP + Iso-C14:0 CoA  (cytosol)

29. fatty-acid--CoA ligase (anteiso-C15:0) (rxn10405_c0), EC 6.2.1.3
   ATP + CoA + fa4 -> PPi + AMP + Anteiso-C15:0 CoA  (cytosol)

30. fatty-acid--CoA ligase (Iso-C15:0) (rxn10406_c0), EC 6.2.1.3
   ATP + CoA + fa3 -> PPi + AMP + Iso-C15:0 CoA  (cytosol)

31. fatty-acid--CoA ligase (Iso-C16:0) (rxn10407_c0), EC 6.2.1.3
   ATP + CoA + fa6 -> PPi + AMP + Iso-C16:0 CoA  (cytosol)

32. fatty-acid--CoA ligase (Iso-C17:0) (rxn10409_c0), EC 6.2.1.3
   ATP + CoA + fa11 -> PPi + AMP + Iso-C17:0 CoA  (cytosol)

33. acyl coa transferase (c18:1(c9)) (rxn12282_c0), EC 6.2.1.3
   ATP + CoA + Oleate -> PPi + H+ + AMP + cis-octadec-9-enoyl-coa  (cytosol)